Vitamin B12 metabolism in Anaerobaculum hydrogeniformans OS1, ATCC BAA-1850
Subsystem of AGORA 1.03 Anaerobaculum hydrogeniformans OS1, ATCC BAA-1850, a genome-scale metabolic model of Anaerobaculum hydrogeniformans OS1, ATCC BAA-1850. It holds 10 reactions and 8 genes.

1. adenosylcobinamide-phosphate synthase, EC 6.3.1.10
   adenosyl-cobyric acid + 1-Aminopropan-2-ol + ATP => Adenosyl cobinamide + ADP + H+ + phosphate  (cytosol)
   Genes: 592015.5.peg.373

2. Adenosyl cobinamide kinase, EC 2.7.1.156
   Adenosyl cobinamide + ATP => Adenosyl cobinamide phosphate + ADP + H+  (cytosol)
   Genes: 592015.5.peg.1922

3. Adenosyl cobinamide phosphate guanyltransferase, EC 2.7.7.62
   Adenosyl cobinamide phosphate + GTP + H+ => Adenosine-GDP-cobinamide + Diphosphate  (cytosol)
   Genes: 592015.5.peg.1922

4. Adenosylcobalamin 5-phosphate synthase, EC 2.7.8.26
   Adenosine-GDP-cobinamide + N1-(alpha-D-ribosyl)-5,6-dimethylbenzimidazole => Adenosylcobalamin + GMP + H+  (cytosol)
   Genes: 592015.5.peg.1921

5. cob(I)alamin adenosyltransferase, EC 2.5.1.17
   ATP + Cob(I)alamin + H+ <=> Adenosylcobalamin + triphosphate(5-)  (cytosol)
   Genes: (592015.5.peg.120 and 592015.5.peg.121) or 592015.5.peg.1641 or 592015.5.peg.350

6. Cobinamide adenyltransferase, EC 2.5.1.17
   ATP + Cobinamide + H+ <=> Adenosyl cobinamide + triphosphate(5-)  (cytosol)
   Genes: (592015.5.peg.120 and 592015.5.peg.121) or 592015.5.peg.1641 or 592015.5.peg.350

7. Adenosyl cobinamide kinase (GTP)
   Adenosyl cobinamide + GTP => Adenosyl cobinamide phosphate + GDP + H+  (cytosol)
   Genes: 592015.5.peg.1922

8. cob(I)yrinic acid a,c-diamide adenosyltransferase, EC 2.5.1.17
   ATP + Cob(I)yrinate a,c diamide + H+ => Adenosyl cobyrinate diamide + triphosphate(5-)  (cytosol)
   Genes: (592015.5.peg.120 and 592015.5.peg.121) or 592015.5.peg.1641 or 592015.5.peg.350

9. threonine-phosphate decarboxylase
   H+ + L-Threonine O-3-phosphate => D-1-Aminopropan-2-ol O-phosphate + CO2  (cytosol)
   Genes: 592015.5.peg.372

10. adenosylcobinamide-phosphate synthase, EC 6.3.1.10
   adenosyl-cobyric acid + D-1-Aminopropan-2-ol O-phosphate + ATP => Adenosyl cobinamide phosphate + ADP + H+ + phosphate  (cytosol)
   Genes: 592015.5.peg.373